lipid A-core biosynthesis (E. coli K-12) in an organism or community that the file does not name
Subsystem of output_orthofinder_from_HS (PaulineGHG/aucomana), a genome-scale metabolic model of an organism or community that the file does not name. It holds 4 reactions and 4 genes.

1. lipopolysaccharide heptosyltransferase I (RXN0-5118)
   α-D-Kdo-(2→4)-α-D-Kdo-(2→6)-lipid A (E. coli) + ADP-L-glycero-β-D-manno-heptose -> heptosyl-Kdo2-lipid A + ADP + H+  (cytosol)
   Genes: c4447

2. lipopolysaccharide heptosyltransferase II (RXN0-5061)
   heptosyl-Kdo2-lipid A + ADP-L-glycero-β-D-manno-heptose -> H+ + (heptosyl)2-Kdo2-lipid A + ADP  (cytosol)
   Genes: c4446

3. lipopolysaccharide 1,3-galactosyltransferase (RXN0-5125)
   UDP-α-D-glucose + galactosyl-(1→6)-glucosyl-(1→3)-(heptosyl)3-Kdo2-lipid A-bisphosphate -> galactosyl-(glucosyl)2-(heptosyl)3-Kdo2-lipid A-bisphosphate + UDP + H+  (cytosol)
   Genes: c4453

4. lipopolysaccharide 1,2-glucosyltransferase (RXN0-5126)
   UDP-α-D-glucose + galactosyl-(glucosyl)2-(heptosyl)3-Kdo2-lipid A-bisphosphate -> galactosyl-(glucosyl)3-(heptosyl)3-Kdo2-lipid A-bisphosphate + UDP + H+  (cytosol)
   Genes: c4452